Streptomycin biosynthesis in an organism or community that the file does not name
Subsystem of 2014_09_17_deadends (marichards/methanococcus), a genome-scale metabolic model of an organism or community that the file does not name. It holds 4 reactions and 2 genes.
The model file names no subsystems; reactions are grouped by the subsystem or pathway that their identifiers have in BiGG, VMH, KEGG or MetaCyc, so a group may be only a fragment of its pathway.

1. dTTP:alpha-D-glucose-1-phosphate thymidylyltransferase (rxn01675_c0), EC 2.7.7.24
   TTP + Glucose-1-phosphate => PPi + dTDPglucose  (cytosol)
   Genes: mmp1076

2. dTDPglucose 4,6-hydro-lyase (rxn01997_c0), EC 4.2.1.46
   dTDPglucose => H2O + dTDP-4-oxo-6-deoxy-D-glucose  (cytosol)
   Genes: mmp1090

3. dTDP-4-dehydro-6-deoxy-D-glucose 3,5-epimerase (rxn02000_c0), EC 5.1.3.13
   dTDP-4-oxo-6-deoxy-D-glucose => dTDP-4-oxo-L-rhamnose  (cytosol)
   Genes: unknown gene

4. dTDP-6-deoxy-L-mannose:NADP+ 4-oxidoreductase (rxn02003_c0), EC 1.1.1.133
   H + NADPH + dTDP-4-oxo-L-rhamnose => NADP + dTDP-rhamnose  (cytosol)
   Genes: unknown gene

Genes: mmp1076, mmp1090